A KEGG organism pathway
Organism: Stenotrophomonas maltophilia JV3 (Prokaryotes > Bacteria > other Gammaproteobacteria > Stenotrophomonas)
The steps and any description are KEGG's general ones. This genome's genes are matched to them by orthology.

Reaction sequence 1 (genes listed for only part of it)
1. L-Aspartate => Iminoaspartate. Reaction R00481 or R07410 or R07407. No gene is listed for this step.
2. Iminoaspartate => Quinolinate. Reaction R04292. No gene is listed for this step.
3. Quinolinate => Nicotinate D-ribonucleotide. Nicotinate D-ribonucleotide + Diphosphate + CO2 <=> Quinolinate + 5-Phospho-alpha-D-ribose 1-diphosphate (R03348, EC 2.4.2.19). Catalysed by nicotinate-nucleotide pyrophosphorylase (carboxylating): BurJV3_1358.
4. Nicotinate D-ribonucleotide <=> Deamino-NAD+. ATP + Nicotinate D-ribonucleotide <=> Diphosphate + Deamino-NAD+ (R03005, EC 2.7.7.1, 2.7.7.18). Catalysed by nicotinate-nucleotide adenylyltransferase: BurJV3_2942; HTH-type transcriptional regulator, transcriptional repressor of NAD biosynthesis genes: BurJV3_0336; bifunctional NMN adenylyltransferase/nudix hydrolase: BurJV3_0216.
5. Deamino-NAD+ => NAD+. ATP + Deamino-NAD+ + L-Glutamine + H2O <=> AMP + Diphosphate + NAD+ + L-Glutamate (R00257, EC 6.3.5.1). Catalysed by NAD+ synthase (glutamine-hydrolysing): BurJV3_3196.

Further reactions
Succinate semialdehyde => Succinate. Succinate semialdehyde + NAD+ + H2O <=> Succinate + NADH + H+ (R00713, EC 1.2.1.16, 1.2.1.24). Catalysed by succinate-semialdehyde dehydrogenase / glutarate-semialdehyde dehydrogenase: BurJV3_1336; succinate-semialdehyde dehydrogenase: BurJV3_1882.
Succinate semialdehyde => Succinate. Succinate semialdehyde + NADP+ + H2O <=> Succinate + NADPH + H+ (R00714, EC 1.2.1.16, 1.2.1.79). Catalysed by succinate-semialdehyde dehydrogenase / glutarate-semialdehyde dehydrogenase: BurJV3_1336; succinate-semialdehyde dehydrogenase: BurJV3_1882.
Nicotinate D-ribonucleotide <=> Nicotinate. Nicotinate D-ribonucleotide + Diphosphate + ADP + Orthophosphate <=> Nicotinate + 5-Phospho-alpha-D-ribose 1-diphosphate + ATP + H2O + H+ (R01724, EC 6.3.4.21). Catalysed by nicotinate phosphoribosyltransferase: BurJV3_0572.
Nicotinate D-ribonucleotide => Nicotinate D-ribonucleoside. Nicotinate D-ribonucleotide + H2O <=> Nicotinate D-ribonucleoside + Orthophosphate (R03346, EC 3.1.3.5). Catalysed by 5'-nucleotidase: BurJV3_2616; 5'/3'-nucleotidase: BurJV3_1514.
Deamino-NAD+ => Nicotinate D-ribonucleotide. Deamino-NAD+ + H2O <=> AMP + Nicotinate D-ribonucleotide (R03004, EC 3.6.1.22, 3.6.1.9). Catalysed by NAD+ diphosphatase: BurJV3_3733; nucleoside triphosphate diphosphatase: BurJV3_3106.
Nicotinamide => Nicotinate. Nicotinamide + H2O <=> Nicotinate + Ammonia (R01268, EC 3.5.1.19). Catalysed by nicotinamidase/pyrazinamidase: BurJV3_0213.
NAD+ => Nicotinamide D-ribonucleotide. NAD+ + H2O <=> AMP + Nicotinamide D-ribonucleotide (R00103, EC 3.6.1.22, 3.6.1.9). Catalysed by NAD+ diphosphatase: BurJV3_3733; nucleoside triphosphate diphosphatase: BurJV3_3106.
Nicotinamide D-ribonucleotide <=> NAD+. ATP + Nicotinamide D-ribonucleotide <=> Diphosphate + NAD+ (R00137, EC 2.7.7.1, 2.7.7.18). Catalysed by nicotinate-nucleotide adenylyltransferase: BurJV3_2942; HTH-type transcriptional regulator, transcriptional repressor of NAD biosynthesis genes: BurJV3_0336; bifunctional NMN adenylyltransferase/nudix hydrolase: BurJV3_0216.
NAD+ => NADP+. ATP + NAD+ <=> ADP + NADP+ (R00104, EC 2.7.1.23). Catalysed by NAD+ kinase: BurJV3_2617.
NAD+ <=> NADP+. NADPH + NAD+ + H+ <=> NADP+ + NADH + H+ (R13176, EC 7.1.1.1). Catalysed by proton-translocating NAD(P)+ transhydrogenase subunit alpha: BurJV3_0711, BurJV3_0715; proton-translocating NAD(P)+ transhydrogenase subunit beta: BurJV3_0716.
Nicotinamide D-ribonucleotide <=> Nicotinamide. Nicotinamide D-ribonucleotide + Diphosphate <=> Nicotinamide + 5-Phospho-alpha-D-ribose 1-diphosphate (R01271, EC 2.4.2.12). Catalysed by nicotinamide phosphoribosyltransferase: BurJV3_0215.
Nicotinamide D-ribonucleotide => Nicotinate D-ribonucleotide. Nicotinamide D-ribonucleotide + H2O <=> Nicotinate D-ribonucleotide + Ammonia (R02322, EC 3.5.1.42). Catalysed by nicotinamide-nucleotide amidase: BurJV3_1529.
Nicotinamide D-ribonucleotide => Nicotinamide-beta-riboside. Nicotinamide D-ribonucleotide + H2O <=> Nicotinamide-beta-riboside + Orthophosphate (R02323, EC 3.1.3.5). Catalysed by 5'-nucleotidase: BurJV3_2616; 5'/3'-nucleotidase: BurJV3_1514.
Nicotinamide-beta-riboside => Nicotinamide D-ribonucleotide. ATP + Nicotinamide-beta-riboside <=> ADP + Nicotinamide D-ribonucleotide (R02324, EC 2.7.1.22). Catalysed by HTH-type transcriptional regulator, transcriptional repressor of NAD biosynthesis genes: BurJV3_0336.

This pathway is Nicotinate and nicotinamide metabolism - Stenotrophomonas maltophilia JV3.
KEGG pathway buj00760
Class: Metabolism > Metabolism of cofactors and vitamins
